PHAs Metabolism in an organism or community that the file does not name
Subsystem of SRR9219911.asm1 (Gibbons-Lab/2021_microbiome_course_data), a genome-scale metabolic model of an organism or community that the file does not name. It holds 69 reactions and 2 genes.
The model file names no subsystems; reactions are grouped by the subsystem or pathway that their identifiers have in BiGG, VMH, KEGG or MetaCyc, so a group may be only a fragment of its pathway.

1. 3 Hydroxyacyl ACPCoA Transacylase (3HAACOAT80)
   (R)-3-Hydroxyoctanoyl-[acyl-carrier protein] + CoA ⇌ Acyl carrier protein + (R)-Hydroxyoctanoyl-CoA  (cytosol)
   MetaNetX MNXR94875

2. 3 hydroxyacyl Coa dehydratase   3R  3 hydroxyoctanoyl CoA (RECOAH3)
   (R)-Hydroxyoctanoyl-CoA ⇌ H2O + Trans-Oct-2-enoyl-CoA  (cytosol)

3. R hydroxy acyl CoA thioesterase  C80 (RHACOAE80)
   (R)-Hydroxyoctanoyl-CoA + H2O → 3 hydroxyoctanoic acid + CoA + H+  (cytosol)

4. R 3 Hydroxyacid Acyl CoA Synthetase  C80 (ACSPHAC80)
   3 hydroxyoctanoic acid + ATP + CoA → (R)-Hydroxyoctanoyl-CoA + AMP + Diphosphate  (cytosol)
   Genes: k141_16_101

5. 3R  3 Hydroxyacyl CoANADP oxidoreductase (RHACOAR80), EC 1.1.1.36
   3-Oxooctanoyl-CoA + H+ + NADPH ⇌ (R)-Hydroxyoctanoyl-CoA + NADP+  (cytosol)
   Genes: k141_16_142
   MetaNetX MNXR104024

6. R 3 Hydroxyacid Acyl CoA Synthetase  C40 (ACSPHAC40)
   ATP + (R)-3-Hydroxybutanoate + CoA → (R)-3-Hydroxybutyryl-CoA + AMP + Diphosphate  (cytosol)
   Genes: k141_16_101

7. 3 hydroxyacyl Coa dehydratase   3R  3 hydroxypentanoyl CoA (RECOAH8)
   3 Hydroxpypentoyl CoA ⇌ H2O + Pent-2-enoyl-CoA  (cytosol)

8. R hydroxy acyl CoA thioesterase  C50 (RHACOAE50)
   3 Hydroxpypentoyl CoA + H2O → 3 Hydroxypentanoic acid + CoA + H+  (cytosol)

9. 3R  3 Hydroxyacyl CoANADP oxidoreductase (RHACOAR100), EC 1.1.1.36
   3-Oxodecanoyl-CoA + H+ + NADPH ⇌ (R)-Hydroxydecanoyl-CoA + NADP+  (cytosol)
   Genes: k141_16_142
   MetaNetX MNXR104020

10. R hydroxy acyl CoA thioesterase  C100 (RHACOAE100)
   (R)-Hydroxydecanoyl-CoA + H2O → 3 hydroxydecanoic acid + CoA + H+  (cytosol)

11. R 3 Hydroxyacid Acyl CoA Synthetase  C100 (ACSPHAC100)
   3 hydroxydecanoic acid + ATP + CoA → (R)-Hydroxydecanoyl-CoA + AMP + Diphosphate  (cytosol)
   Genes: k141_16_101

12. R  Hydroxyacyl CoANADP oxidoreductase (RHACOAR120)
   3-Oxododecanoyl-CoA + H+ + NADPH ⇌ (R)-3-Hydroxydodecanoyl-CoA + NADP+  (cytosol)
   Genes: k141_16_142
   Rhea 45848, 45849; MetaNetX MNXR104021

13. R hydroxy acyl CoA thioesterase  C120 (RHACOAE120)
   (R)-3-Hydroxydodecanoyl-CoA + H2O → 3 Hydroxydodecanoic acid + CoA + H+  (cytosol)

14. R 3 Hydroxyacid Acyl CoA Synthetase  C120 (ACSPHAC120)
   3 Hydroxydodecanoic acid + ATP + CoA → (R)-3-Hydroxydodecanoyl-CoA + AMP + Diphosphate  (cytosol)
   Genes: k141_16_101

15. R  Hydroxyacyl CoANADP oxidoreductase (RHACOAR121d5)
   3 oxo 5Z dodedecenyl CoA + H+ + NADPH ⇌ (R)-Hydroxydodecanoyl-5-en-CoA + NADP+  (cytosol)
   Genes: k141_16_142

16. R hydroxy acyl CoA thioesterase  C121 (RHACOAE121)
   (R)-Hydroxydodecanoyl-5-en-CoA + H2O → 3 Hydroxydodecanoic 5 en acid + CoA + H+  (cytosol)

17. R 3 Hydroxyacid Acyl CoA Synthetase  C121 (ACSPHAC121)
   3 Hydroxydodecanoic 5 en acid + ATP + CoA → (R)-Hydroxydodecanoyl-5-en-CoA + AMP + Diphosphate  (cytosol)
   Genes: k141_16_101

18. R  Hydroxyacyl CoANADP oxidoreductase (RHACOAR121d6)
   3 oxo 6Z dodedecenyl CoA + H+ + NADPH ⇌ 3 hydroxy 6Z dodedecenyl CoA + NADP+  (cytosol)
   Genes: k141_16_142

19. R hydroxy acyl CoA thioesterase  C121d6 (RHACOAE121d6)
   3 hydroxy 6Z dodedecenyl CoA + H2O → 3 Hydroxydodecanoic 6 en acid + CoA + H+  (cytosol)

20. R 3 Hydroxyacid Acyl CoA Synthetase  C121d6 (ACSPHAC121d6)
   3 Hydroxydodecanoic 6 en acid + ATP + CoA → 3 hydroxy 6Z dodedecenyl CoA + AMP + Diphosphate  (cytosol)
   Genes: k141_16_101

21. 3R  3 Hydroxyacyl CoANADP oxidoreductase (RHACOAR140), EC 1.1.1.36
   3-Oxotetradecanoyl-CoA + H+ + NADPH ⇌ (R)-3-hydroxytetradecanoyl-coa + NADP+  (cytosol)
   Genes: k141_16_142
   MetaNetX MNXR104022

22. R hydroxy acyl CoA thioesterase  C140 (RHACOAE140)
   (R)-3-hydroxytetradecanoyl-coa + H2O → 3 Hydroxytetradecanoic acid + CoA + H+  (cytosol)

23. R 3 Hydroxyacid Acyl CoA Synthetase  C140 (ACSPHAC140)
   3 Hydroxytetradecanoic acid + ATP + CoA → (R)-3-hydroxytetradecanoyl-coa + AMP + Diphosphate  (cytosol)
   Genes: k141_16_101

24. R  Hydroxyacyl CoANADP oxidoreductase (RHACOAR141d5)
   3 oxo 5Z tetradecenyl CoA + H+ + NADPH ⇌ 3 hydroxy 5Z tetradecenyl CoA + NADP+  (cytosol)
   Genes: k141_16_142

25. R hydroxy acyl CoA thioesterase  C141 (RHACOAE141d5)
   3 hydroxy 5Z tetradecenyl CoA + H2O → 3 hydroxy 5Z tetradecenic acid + CoA + H+  (cytosol)

26. R 3 Hydroxyacid Acyl CoA Synthetase  C141 (ACSPHAC141d5)
   3 hydroxy 5Z tetradecenic acid + ATP + CoA → 3 hydroxy 5Z tetradecenyl CoA + AMP + Diphosphate  (cytosol)
   Genes: k141_16_101

27. R  Hydroxyacyl CoANADP oxidoreductase (RHACOAR141d7)
   3 oxo 7Z tetradecenyl CoA + H+ + NADPH ⇌ (R)-3-hydroxy-cis-myristol-7-eoyl-CoA + NADP+  (cytosol)
   Genes: k141_16_142

28. R hydroxy acyl CoA thioesterase  C141 (RHACOAE141)
   (R)-3-hydroxy-cis-myristol-7-eoyl-CoA + H2O → 3 hydroxy cis myristol 7 en + CoA + H+  (cytosol)

29. R 3 Hydroxyacid Acyl CoA Synthetase  C141 (ACSPHAC141)
   3 hydroxy cis myristol 7 en + ATP + CoA → (R)-3-hydroxy-cis-myristol-7-eoyl-CoA + AMP + Diphosphate  (cytosol)
   Genes: k141_16_101

30. R  Hydroxyacyl CoANADP oxidoreductase (RHACOAR142)
   3 oxo 5Z 8Z tetradec dienyl CoA + H+ + NADPH ⇌ 3 hydroxy 5Z 8Z tetradecedienyl CoA + NADP+  (cytosol)
   Genes: k141_16_142

31. R hydroxy acyl CoA thioesterase  C142 (RHACOAE142)
   3 hydroxy 5Z 8Z tetradecedienyl CoA + H2O → 3 hydroxy 5Z 8Z tetradecedienic acid + CoA + H+  (cytosol)

32. R 3 Hydroxyacid Acyl CoA Synthetase  C142 (ACSPHAC142)
   3 hydroxy 5Z 8Z tetradecedienic acid + ATP + CoA → 3 hydroxy 5Z 8Z tetradecedienyl CoA + AMP + Diphosphate  (cytosol)
   Genes: k141_16_101

33. 3R  3 Hydroxyacyl CoANADP oxidoreductase (RHACOAR60), EC 1.1.1.36
   3-Oxohexanoyl-CoA + H+ + NADPH ⇌ (R)-Hydroxyhexanoyl-CoA + NADP+  (cytosol)
   Genes: k141_16_142
   MetaNetX MNXR104023

34. R hydroxy acyl CoA thioesterase  C60 (RHACOAE60)
   (R)-Hydroxyhexanoyl-CoA + H2O → 3 hydroxyhexanoic acid + CoA + H+  (cytosol)

35. R 3 Hydroxyacid Acyl CoA Synthetase  C60 (ACSPHAC60)
   3 hydroxyhexanoic acid + ATP + CoA → (R)-Hydroxyhexanoyl-CoA + AMP + Diphosphate  (cytosol)
   Genes: k141_16_101

36. 3R  3 Hydroxyacyl CoANADP oxidoreductase (RHACOAR70)
   3 oxoheptanoyl CoA + H+ + NADPH ⇌ 3 Hydroxyheptanoyl CoA + NADP+  (cytosol)
   Genes: k141_16_142

37. R hydroxy acyl CoA thioesterase  C70 (RHACOAE70)
   3 Hydroxyheptanoyl CoA + H2O → 3 hydroxyheptanoic acid + CoA + H+  (cytosol)

38. R 3 Hydroxyacid Acyl CoA Synthetase  C70 (ACSPHAC70)
   3 hydroxyheptanoic acid + ATP + CoA → 3 Hydroxyheptanoyl CoA + AMP + Diphosphate  (cytosol)
   Genes: k141_16_101

39. 3R  3 Hydroxyacyl CoANADP oxidoreductase (RHACOAR90)
   3 Oxononanoyl CoA + H+ + NADPH ⇌ 3 Hydroxynonanoyl CoA + NADP+  (cytosol)
   Genes: k141_16_142

40. R  Hydroxyacyl CoANADP oxidoreductase (RHACOARP100)
   3 Oxophenyldecanoyl CoA + H+ + NADPH ⇌ 3 Hydroxyphenyldecanoyl CoA + NADP+  (cytosol)
   Genes: k141_16_142

41. R hydroxy phenyl acyl CoA thioesterase  Phenyl C100 (RHACOAEP100)
   3 Hydroxyphenyldecanoyl CoA + H2O → 3 Hydroxy 10 phenyldecanoic acid + CoA + H+  (cytosol)

42. R 3 Hydroxyacid Acyl CoA Synthetase  Phenyl C100 (ACSPHACP100)
   3 Hydroxy 10 phenyldecanoic acid + ATP + CoA → 3 Hydroxyphenyldecanoyl CoA + AMP + Diphosphate  (cytosol)
   Genes: k141_16_101

43. R  Hydroxyacyl CoANADP oxidoreductase (RHACOARP40)
   3 Oxophenylbutanoyl CoA + H+ + NADPH ⇌ 3 Hydroxyphenylbutanoyl CoA + NADP+  (cytosol)
   Genes: k141_16_142

44. R hydroxy phenyl acyl CoA thioesterase  Phenyl C40 (RHACOAEP40)
   3 Hydroxyphenylbutanoyl CoA + H2O → 3 Hydroxyphenylbutanoic acid + CoA + H+  (cytosol)

45. R 3 Hydroxyacid Acyl CoA Synthetase  Phenyl C40 (ACSPHACP40)
   3 Hydroxyphenylbutanoic acid + ATP + CoA → 3 Hydroxyphenylbutanoyl CoA + AMP + Diphosphate  (cytosol)
   Genes: k141_16_101

46. R  Hydroxyacyl CoANADP oxidoreductase (RHACOARP50)
   3 Oxophenylpentanoyl CoA + H+ + NADPH ⇌ 3 Hydroxyphenylpentanoyl CoA + NADP+  (cytosol)
   Genes: k141_16_142

47. R hydroxy phenyl acyl CoA thioesterase  Phenyl C50 (RHACOAEP50)
   3 Hydroxyphenylpentanoyl CoA + H2O → 3 Hydroxy 5 phenylpentanoic acic + CoA + H+  (cytosol)

48. R 3 Hydroxyacid Acyl CoA Synthetase  Phenyl C50 (ACSPHACP50)
   3 Hydroxy 5 phenylpentanoic acic + ATP + CoA → 3 Hydroxyphenylpentanoyl CoA + AMP + Diphosphate  (cytosol)
   Genes: k141_16_101

49. R  Hydroxyacyl CoANADP oxidoreductase (RHACOARP60)
   3 Oxophenylhexanoyl CoA + H+ + NADPH ⇌ 3 Hydroxyphenylhexanoyl CoA + NADP+  (cytosol)
   Genes: k141_16_142

50. R hydroxy phenyl acyl CoA thioesterase  Phenyl C60 (RHACOAEP60)
   3 Hydroxyphenylhexanoyl CoA + H2O → 3 Hydroxy 6 phenylhexanoic acid + CoA + H+  (cytosol)

51. R 3 Hydroxyacid Acyl CoA Synthetase  Phenyl C60 (ACSPHACP60)
   3 Hydroxy 6 phenylhexanoic acid + ATP + CoA → 3 Hydroxyphenylhexanoyl CoA + AMP + Diphosphate  (cytosol)
   Genes: k141_16_101

52. R  Hydroxyacyl CoANADP oxidoreductase (RHACOARP70)
   3 Oxophenylheptanoyl CoA + H+ + NADPH ⇌ 3 Hydroxyphenylheptanoyl CoA + NADP+  (cytosol)
   Genes: k141_16_142

53. R hydroxy phenyl acyl CoA thioesterase  Phenyl C70 (RHACOAEP70)
   3 Hydroxyphenylheptanoyl CoA + H2O → 3 Hydroxy 7 phenylheptanoic acid + CoA + H+  (cytosol)

54. R 3 Hydroxyacid Acyl CoA Synthetase  Phenyl C70 (ACSPHACP70)
   3 Hydroxy 7 phenylheptanoic acid + ATP + CoA → 3 Hydroxyphenylheptanoyl CoA + AMP + Diphosphate  (cytosol)
   Genes: k141_16_101

55. R  Hydroxyacyl CoANADP oxidoreductase (RHACOARP80)
   3 Oxophenyloctanoyl CoA + H+ + NADPH ⇌ 3 Hydroxyphenyloctanoyl CoA + NADP+  (cytosol)
   Genes: k141_16_142

56. R hydroxy phenyl acyl CoA thioesterase  Phenyl C80 (RHACOAEP80)
   3 Hydroxyphenyloctanoyl CoA + H2O → 3 Hydroxy 8 phenyloctanoic acid + CoA + H+  (cytosol)

57. R 3 Hydroxyacid Acyl CoA Synthetase  Phenyl C80 (ACSPHACP80)
   3 Hydroxy 8 phenyloctanoic acid + ATP + CoA → 3 Hydroxyphenyloctanoyl CoA + AMP + Diphosphate  (cytosol)
   Genes: k141_16_101

58. R  Hydroxyacyl CoANADP oxidoreductase (RHACOARP90)
   3 Oxophenylnonanoyl CoA + H+ + NADPH ⇌ 3 Hydroxyphenylnonanoyl CoA + NADP+  (cytosol)
   Genes: k141_16_142

59. R hydroxy phenyl acyl CoA thioesterase  Phenyl C90 (RHACOAEP90)
   3 Hydroxyphenylnonanoyl CoA + H2O → 3 Hydroxy 9 phenylnonanoic acid + CoA + H+  (cytosol)

60. R 3 Hydroxyacid Acyl CoA Synthetase  Phenyl C90 (ACSPHACP90)
   3 Hydroxy 9 phenylnonanoic acid + ATP + CoA → 3 Hydroxyphenylnonanoyl CoA + AMP + Diphosphate  (cytosol)
   Genes: k141_16_101

61. R  Hydroxyacyl CoANADP oxidoreductase (RHACOART60)
   3 Oxo 6 acetylthiohexanoyl CoA + H+ + NADPH ⇌ 3 Hydroxy 6 acetylthiohexanoyl CoA + NADP+  (cytosol)
   Genes: k141_16_142

62. R hydroxy acetylthio acyl CoA thioesterase  Acetylthio C60 (RHACOAET60)
   3 Hydroxy 6 acetylthiohexanoyl CoA + H2O → 3 Hydroxy 6acetylthiohexanoic acid + CoA + H+  (cytosol)

63. R 3 Hydroxyacid Acyl CoA Synthetase  Acetylthio C60 (ACSPHACT60)
   3 Hydroxy 6acetylthiohexanoic acid + ATP + CoA → 3 Hydroxy 6 acetylthiohexanoyl CoA + AMP + Diphosphate  (cytosol)
   Genes: k141_16_101

64. R 3 Hydroxyacid Acyl CoA Synthetase  C101 (ACSPHAC101)
   3 Hydroxy 4Z decenic acid + ATP + CoA → 3 Hydroxy 4Z decenoyl CoA + AMP + Diphosphate  (cytosol)
   Genes: k141_16_101

65. R hydroxy phenyl acyl CoA thioesterase  C101 (RHACOAEP101)
   3 Hydroxy 4Z decenoyl CoA + H2O → 3 Hydroxy 4Z decenic acid + CoA + H+  (cytosol)

66. R 3 Hydroxyacid Acyl CoA Synthetase  C160 (ACSPHAC160)
   3 Hydroxyhexadecanoic acid + ATP + CoA → 3 Hydroxyhexadecanoyl CoA + AMP + Diphosphate  (cytosol)
   Genes: k141_16_101

67. R hydroxy acyl CoA thioesterase  C160 (RHACOAE160)
   3 Hydroxyhexadecanoyl CoA + H2O → 3 Hydroxyhexadecanoic acid + CoA + H+  (cytosol)

68. R 3 Hydroxyacid Acyl CoA Synthetase  Acetylthio C40 (ACSPHACT40)
   3 Hydroxy 4 acetylthiobutanoic acid + ATP + CoA → 3 Hydroxy 4 acetylthiobutanyl CoA + AMP + Diphosphate  (cytosol)
   Genes: k141_16_101

69. R hydroxy acetylthio acyl CoA thioesterase  Acetylthio C40 (RHACOAET40)
   3 Hydroxy 4 acetylthiobutanyl CoA + H2O → 3 Hydroxy 4 acetylthiobutanoic acid + CoA + H+  (cytosol)